One subsystem of Phenylobacterium-zucineum (paromita98/RECONSTRUCTION-OF-GENOME-SCALE-METABOLIC-MODEL), a genome-scale metabolic model of Phenylobacterium zucineum: 3 reactions and 1 gene.

1. (R)-Lactate:NAD+ oxidoreductase, EC 1.1.1.28
   NAD + D-Lactate <-> Pyruvate + H+ + NADH  (cytosol)

2. L-Alanine:2-oxoglutarate aminotransferase, EC 2.6.1.2
   2-Oxoglutarate + L-Alanine <-> Pyruvate + L-Glutamate  (cytosol)

3. L-Glutamate:NAD+ oxidoreductase (deaminating), EC 1.4.1.3
   H2O + NAD + L-Glutamate <-> H+ + NH3 + NADH + 2-Oxoglutarate  (cytosol)
   Genes: NC_011144_1_3301074_3299749

Subsystem: L-alanine degradation II (to D-lactate)